Phenylalanine, tyrosine and tryptophan biosynthesis in Rhodospirillum photometricum DSM 122
Subsystem of Path2Models BMID000000140490, a genome-scale metabolic model of Rhodospirillum photometricum DSM 122. It holds 28 reactions and 17 genes.
The model assigns no subsystems; reactions are grouped by the KEGG pathway of their KEGG reaction, so a group may be only a fragment of its pathway. Arrows are two-way because the pipeline did not curate directions.

1. L-serine hydro-lyase [adding 1-C-(indol-3-yl)glycerol 3-phosphate; L-tryptophan and glyceraldehyde-3-phosphate-forming] (MNXR5139_i), EC 4.2.1.20
   H2O + D-glyceraldehyde 3-phosphate + L-tryptophan zwitterion <=> L-serine + (1S,2R)-1-C-(indol-3-yl)glycerol 3-phosphate(2-)  (intracellular)
   Genes: RSPPHO_02671 or RSPPHO_02672

2. (1S,2R)-1-C-(indol-3-yl)glycerol 3-phosphate D-glyceraldehyde-3-phosphate-lyase (MNXR5141_i), EC 4.1.2.8, 4.2.1.20
   indole + D-glyceraldehyde 3-phosphate <=> (1S,2R)-1-C-(indol-3-yl)glycerol 3-phosphate(2-)  (intracellular)
   Genes: RSPPHO_02672

3. 1-(2-Carboxyphenylamino)-1-deoxy-D-ribulose-5-phosphate carboxy-lyase(cyclizing) (MNXR3091_i), EC 4.1.1.48
   H(+) + 1-(2-carboxylatophenylamino)-1-deoxy-D-ribulose 5-phosphate(3-) <=> CO(2) + H2O + (1S,2R)-1-C-(indol-3-yl)glycerol 3-phosphate(2-)  (intracellular)
   Genes: RSPPHO_00542

4. Prephenate:NAD+ oxidoreductase(decarboxylating) (MNXR4402_i), EC 1.3.1.12, 1.3.1.43, 1.3.1.52
   prephenate + NAD(+) <=> NADH(2-) + CO(2) + 3-(4-hydroxyphenyl)pyruvate  (intracellular)
   Genes: RSPPHO_02634

5. L-tyrosine:2-oxoglutarate aminotransferase (MNXR32524_i), EC 2.6.1.1, 2.6.1.5, 2.6.1.57, 2.6.1.9
   2-oxoglutarate + L-tyrosine zwitterion <=> 3-(4-hydroxyphenyl)pyruvate + L-glutamate  (intracellular)
   Genes: RSPPHO_01344 or RSPPHO_01991 or RSPPHO_02633 or RSPPHO_02217

6. Prephenate:NADP+ oxidoreductase(decarboxylating) (MNXR4403_i), EC 1.3.1.13, 1.3.1.43
   CO(2) + 3-(4-hydroxyphenyl)pyruvate + NADPH <=> NADP(+) + prephenate  (intracellular)
   Genes: RSPPHO_02634

7. Shikimate:NADP+ 3-oxidoreductase (MNXR55917_i), EC 1.1.1.25, 1.1.1.282
   H(+) + NADPH + 3-Dehydroshikimate <=> NADP(+) + shikimate  (intracellular)
   Genes: RSPPHO_00924

8. L-arogenate:NADP+ oxidoreductase (MNXR8606_i), EC 1.3.1.43, 1.3.1.78, 1.3.1.79
   CO(2) + NADPH + L-tyrosine zwitterion <=> NADP(+) + L-arogenate(1-)  (intracellular)
   Genes: RSPPHO_02634

9. L-arogenate:2-oxoglutarate aminotransferase (MNXR8691_i), EC 2.6.1.57, 2.6.1.78
   oxaloacetate + L-arogenate(1-) <=> L-aspartate(1-) + prephenate  (intracellular)
   Genes: RSPPHO_02217

10. L-arogenate:2-oxoglutarate aminotransferase (MNXR33976_i), EC 2.6.1.79
   2-oxoglutarate + L-arogenate(1-) <=> prephenate + L-glutamate  (intracellular)
   Genes: RSPPHO_02217

11. L-Phenylalanine:2-oxoglutarate aminotransferase (MNXR32168_i), EC 2.6.1.1, 2.6.1.24, 2.6.1.42, 2.6.1.5, 2.6.1.57, 2.6.1.58, 2.6.1.60, 2.6.1.7, 2.6.1.9
   2-oxoglutarate + L-phenylalanine <=> keto-phenylpyruvate + L-glutamate  (intracellular)
   Genes: RSPPHO_02217 or RSPPHO_02633 or RSPPHO_01344 or RSPPHO_01991

12. Chorismate pyruvate-lyase (amino-accepting) (MNXR32743_i), EC 4.1.3.27
   H(+) + anthranilate + pyruvate + L-glutamate <=> chorismate(2-) + L-glutamine zwitterion  (intracellular)
   Genes: RSPPHO_00544 or RSPPHO_01265

13. 5-O-(1-Carboxyvinyl)-3-phosphoshikimate phosphate-lyase (chorismate-forming) (MNXR1160_i), EC 4.2.3.5
   chorismate(2-) + phosphate <=> 5-O-(1-carboxylatovinyl)-3-phosphonatoshikimate  (intracellular)
   Genes: RSPPHO_00055

14. Phosphoenolpyruvate:3-phosphoshikimate 5-O-(1-carboxyvinyl)-transferase (MNXR4464_i), EC 2.5.1.19
   3-phosphoshikimate + phosphoenolpyruvate <=> 5-O-(1-carboxylatovinyl)-3-phosphonatoshikimate + phosphate  (intracellular)
   Genes: RSPPHO_02193

15. chorismate pyruvate-lyase (amino-accepting; anthranilate-forming) (MNXR729_i), EC 4.1.3.27
   H(+) + anthranilate + H2O + pyruvate <=> NH4(+) + chorismate(2-)  (intracellular)
   Genes: RSPPHO_00544 or RSPPHO_01265

16. L-phenylalanine:NAD+ oxidoreductase (deaminating) (MNXR7121_i), EC 1.4.1.20, 1.4.1.9
   H2O + NAD(+) + L-phenylalanine <=> H(+) + NADH(2-) + NH4(+) + keto-phenylpyruvate  (intracellular)
   Genes: RSPPHO_01344 or RSPPHO_01991 or RSPPHO_02217 or RSPPHO_02633

17. L-arogenate:NAD+ oxidoreductase (MNXR7251_i), EC 1.3.1.43, 1.3.1.79
   NADH(2-) + CO(2) + L-tyrosine zwitterion <=> L-arogenate(1-) + NAD(+)  (intracellular)
   Genes: RSPPHO_02634

18. shikimate:NAD+ 3-oxidoreductase (MNXR56274_i), EC 1.1.1.-, 1.1.1.25, 1.1.1.282
   H(+) + NADH(2-) + 3-Dehydroshikimate <=> shikimate + NAD(+)  (intracellular)
   Genes: RSPPHO_00924

19. ATP:shikimate 3-phosphotransferase (MNXR4842_i), EC 2.7.1.71
   H(+) + 3-phosphoshikimate + ADP <=> ATP + shikimate  (intracellular)
   Genes: RSPPHO_01375

20. Shikimate:pyrroloquinoline-quinone 3-oxidoreductase (MNXR59365_i), EC 1.1.5.8, 1.1.99.25
   3-Dehydroshikimate + pyrroloquinoline quinol(3-) <=> pyrroloquinoline quinone + shikimate  (intracellular)
   Genes: RSPPHO_00924

21. L-Phenylalanine:oxygen oxidoreductase (deaminating) (MNXR10200_i), EC 1.4.3.2
   H2O + dioxygen + L-phenylalanine <=> NH4(+) + keto-phenylpyruvate + hydrogen peroxide  (intracellular)
   Genes: RSPPHO_01344 or RSPPHO_01991 or RSPPHO_02217 or RSPPHO_02633

22. L-Tyrosine:oxygen oxidoreductase (deaminating) (MNXR14134_i), EC 1.4.3.2
   H(+) + H2O + dioxygen + L-tyrosine zwitterion <=> H(+) + NH4(+) + 3-(4-hydroxyphenyl)pyruvate + hydrogen peroxide  (intracellular)
   Genes: RSPPHO_01344 or RSPPHO_01991 or RSPPHO_02217 or RSPPHO_02633

23. L-tyrosine:pyruvate aminotransferase (MNXR18726_i), EC 2.6.1.58
   pyruvate + L-tyrosine zwitterion <=> 3-(4-hydroxyphenyl)pyruvate + L-alanine zwitterion  (intracellular)
   Genes: RSPPHO_01344 or RSPPHO_01991 or RSPPHO_02217 or RSPPHO_02633

24. L-phenylalanine:pyruvate aminotransferase (MNXR8072_i), EC 2.6.1.58
   pyruvate + L-phenylalanine <=> keto-phenylpyruvate + L-alanine zwitterion  (intracellular)
   Genes: RSPPHO_01344 or RSPPHO_01991 or RSPPHO_02217 or RSPPHO_02633

25. L-serine hydro-lyase (adding indole; L-tryptophan-forming) (MNXR5140_i), EC 4.2.1.122, 4.2.1.20
   H2O + L-tryptophan zwitterion <=> indole + L-serine  (intracellular)
   Genes: RSPPHO_02671 or RSPPHO_02672

26. N-(5-Phospho-D-ribosyl)anthranilate:pyrophosphate phosphoribosyl-transferase (MNXR55047_i), EC 2.4.2.18
   anthranilate + 5-phosphoribosyl diphosphate <=> diphosphate(3-) + N-(5-phosphonato-beta-D-ribosyl)anthranilate  (intracellular)
   Genes: RSPPHO_00543

27. N-(5-Phospho-beta-D-ribosyl)anthranilate ketol-isomerase (MNXR4422_i), EC 5.3.1.24
   N-(5-phosphonato-beta-D-ribosyl)anthranilate <=> 1-(2-carboxylatophenylamino)-1-deoxy-D-ribulose 5-phosphate(3-)  (intracellular)
   Genes: RSPPHO_00303

28. 3-Dehydroquinate hydro-lyase (MNXR55233_i), EC 4.2.1.10
   H2O + 3-Dehydroshikimate <=> (-)-3-dehydroquinate  (intracellular)
   Genes: RSPPHO_00974